Pathway: Biosynthesis of cofactors - Helicobacter acinonychis
KEGG pathway hac01240
Organism: Helicobacter acinonychis (Prokaryotes > Bacteria > Campylobacterota > Helicobacter)
Derived from the reference map by orthology, which does not show that the pathway is active here.
Class: Pathway map

Heme biosynthesis, plants and bacteria, glutamate => heme (module M00121, complete in this genome):
(1) L-Glutamate => L-Glutamyl-tRNA(Glu). tRNA(Glu) + L-Glutamate + ATP <=> L-Glutamyl-tRNA(Glu) + Diphosphate + AMP (R05578, EC 6.1.1.17, 6.1.1.24). Catalysed by glutamyl-tRNA synthetase: gltRS (Hac_1093); nondiscriminating glutamyl-tRNA synthetase: gltX (Hac_1071).
(2) L-Glutamyl-tRNA(Glu) => (S)-4-Amino-5-oxopentanoate. L-Glutamyl-tRNA(Glu) + NADPH + H+ <=> (S)-4-Amino-5-oxopentanoate + tRNA(Glu) + NADP+ (R04109, EC 1.2.1.70). Catalysed by glutamyl-tRNA reductase: hemA (Hac_1379).
(3) (S)-4-Amino-5-oxopentanoate => 5-Aminolevulinate. 5-Aminolevulinate <=> (S)-4-Amino-5-oxopentanoate (R02272, EC 5.4.3.8). Catalysed by glutamate-1-semialdehyde 2,1-aminomutase: hemL (Hac_1022).
(4) 5-Aminolevulinate => Porphobilinogen. 2 5-Aminolevulinate <=> Porphobilinogen + 2 H2O (R00036, EC 4.2.1.24). Catalysed by porphobilinogen synthase: hemB (Hac_0345).
(5) Porphobilinogen => Hydroxymethylbilane. 4 Porphobilinogen + H2O <=> Hydroxymethylbilane + 4 Ammonia (R00084, EC 2.5.1.61). Catalysed by hydroxymethylbilane synthase: hemC (Hac_1381).
(6) Hydroxymethylbilane => Uroporphyrinogen III. Hydroxymethylbilane <=> Uroporphyrinogen III + H2O (R03165, EC 4.2.1.75). Catalysed by uroporphyrinogen-III synthase: hemD (Hac_1600).
(7) Uroporphyrinogen III => Coproporphyrinogen III. Uroporphyrinogen III <=> Coproporphyrinogen III + 4 CO2 (R03197, EC 4.1.1.37). Catalysed by uroporphyrinogen decarboxylase: hemE (Hac_1398).
(8) Coproporphyrinogen III => Protoporphyrinogen IX. Coproporphyrinogen III + 2 S-Adenosyl-L-methionine <=> Protoporphyrinogen IX + 2 CO2 + 2 L-Methionine + 2 5'-Deoxyadenosine (R06895, EC 1.3.98.3). Catalysed by oxygen-independent coproporphyrinogen III oxidase: hemN (Hac_0850).
(9) Protoporphyrinogen IX => Protoporphyrin. Protoporphyrinogen IX + 3 Acceptor <=> Protoporphyrin + 3 Reduced acceptor (R12605, EC 1.3.99.-). Catalysed by protoporphyrinogen IX oxidase: Hac_1744.
(10) Protoporphyrin => Heme. Protoporphyrin + Fe2+ <=> Heme + 2 H+ (R00310, EC 4.98.1.1). Catalysed by protoporphyrin/coproporphyrin ferrochelatase: hemH (Hac_0490).

Pyrimidine ribonucleotide biosynthesis, UMP => UDP/UTP,CDP/CTP (module M00052, complete in this genome):
(1) UMP <=> UDP. ATP + UMP <=> ADP + UDP (R00158, EC 2.7.4.22). Catalysed by uridylate kinase: pyrH (Hac_0636).
(2) UDP <=> UTP. ATP + UDP <=> ADP + UTP (R00156, EC 2.7.4.6). Catalysed by nucleoside-diphosphate kinase: ndk (Hac_0383).
(3) UTP => CTP. ATP + UTP + Ammonia <=> ADP + Orthophosphate + CTP (R00571, EC 6.3.4.2). Catalysed by CTP synthase: pyrG (Hac_0973). Alternatively: ATP + UTP + L-Glutamine + H2O <=> ADP + Orthophosphate + CTP + L-Glutamate (R00573, EC 6.3.4.2). Catalysed by CTP synthase: pyrG.
(4) CTP <=> CDP. ATP + CDP <=> ADP + CTP (R00570, EC 2.7.4.6). Catalysed by nucleoside-diphosphate kinase: ndk.

Coenzyme A biosynthesis, pantothenate => CoA (module M00120, complete in this genome):
(1) Pantothenate => D-4'-Phosphopantothenate. ATP + Pantothenate <=> ADP + D-4'-Phosphopantothenate (R03018, EC 2.7.1.33). Catalysed by type III pantothenate kinase: Hac_1225.
(2) D-4'-Phosphopantothenate => (R)-4'-Phosphopantothenoyl-L-cysteine. CTP + D-4'-Phosphopantothenate + L-Cysteine <=> CMP + Diphosphate + (R)-4'-Phosphopantothenoyl-L-cysteine (R04231, EC 6.3.2.5). Catalysed by phosphopantothenoylcysteine decarboxylase / phosphopantothenate---cysteine ligase: dfp (Hac_1211).
(3) (R)-4'-Phosphopantothenoyl-L-cysteine => Pantetheine 4'-phosphate. (R)-4'-Phosphopantothenoyl-L-cysteine <=> Pantetheine 4'-phosphate + CO2 (R03269, EC 4.1.1.36). Catalysed by phosphopantothenoylcysteine decarboxylase / phosphopantothenate---cysteine ligase: dfp.
(4) Pantetheine 4'-phosphate => Dephospho-CoA. ATP + Pantetheine 4'-phosphate <=> Diphosphate + Dephospho-CoA (R03035, EC 2.7.7.3). Catalysed by pantetheine-phosphate adenylyltransferase: kdtB (Hac_1735).
(5) Dephospho-CoA => CoA. ATP + Dephospho-CoA <=> ADP + CoA (R00130, EC 2.7.1.24). Catalysed by dephospho-CoA kinase: unnamed protein product (Hac_1201).

Biotin biosynthesis, pimeloyl-ACP/CoA => biotin (module M00123, complete in this genome):
(1) Pimeloyl-[acyl-carrier protein] => 8-Amino-7-oxononanoate. Pimeloyl-[acyl-carrier protein] + L-Alanine <=> 8-Amino-7-oxononanoate + Acyl-carrier protein + CO2 (R10124, EC 2.3.1.47). Catalysed by 8-amino-7-oxononanoate synthase: bioF (Hac_1410).
(2) New starting compound: Pimeloyl-CoA => 8-Amino-7-oxononanoate. Pimeloyl-CoA + L-Alanine <=> 8-Amino-7-oxononanoate + CoA + CO2 (R03210, EC 2.3.1.47). Catalysed by 8-amino-7-oxononanoate synthase: bioF.
(3) 8-Amino-7-oxononanoate => 7,8-Diaminononanoate. S-Adenosyl-L-methionine + 8-Amino-7-oxononanoate <=> S-Adenosyl-4-methylthio-2-oxobutanoate + 7,8-Diaminononanoate (R03231, EC 2.6.1.62). Catalysed by adenosylmethionine---8-amino-7-oxononanoate aminotransferase: bioA (Hac_0635).
(4) 7,8-Diaminononanoate => Dethiobiotin. ATP + 7,8-Diaminononanoate + CO2 <=> ADP + Orthophosphate + Dethiobiotin (R03182, EC 6.3.3.3). Catalysed by dethiobiotin synthetase: bioD (Hac_0043).
(5) Dethiobiotin => Biotin. Dethiobiotin + Sulfur donor + 2 S-Adenosyl-L-methionine + 2 e- + 2 H+ <=> Biotin + 2 L-Methionine + 2 5'-Deoxyadenosine (R01078, EC 2.8.1.6). Catalysed by biotin synthase: bioB (Hac_1730).

Menaquinone biosynthesis, modified futalosine pathway (module M00931, complete in this genome):
(1) Chorismate => 3-[(1-Carboxyvinyl)oxy]benzoate. Chorismate <=> 3-[(1-Carboxyvinyl)oxy]benzoate + H2O (R10666, EC 4.2.1.151). Catalysed by chorismate dehydratase: Hac_0643.
(2) 3-[(1-Carboxyvinyl)oxy]benzoate => 6-Amino-6-deoxyfutalosine. S-Adenosyl-L-methionine + 3-[(1-Carboxyvinyl)oxy]benzoate + H2O <=> 6-Amino-6-deoxyfutalosine + L-Methionine + HCO3- (R10667, EC 2.5.1.120). Catalysed by aminodeoxyfutalosine synthase: Hac_0839.
(3) 6-Amino-6-deoxyfutalosine => Dehypoxanthine futalosine. 6-Amino-6-deoxyfutalosine + H2O <=> Dehypoxanthine futalosine + Adenine (R10668, EC 3.2.2.30). Catalysed by adenosylhomocysteine/aminodeoxyfutalosine nucleosidase: Hac_1516.
(4) Dehypoxanthine futalosine => Cyclic dehypoxanthine futalosine. Dehypoxanthine futalosine + S-Adenosyl-L-methionine <=> Cyclic dehypoxanthine futalosine + 5'-Deoxyadenosine + L-Methionine (R08588, EC 1.21.98.1). Catalysed by cyclic dehypoxanthinyl futalosine synthase: Hac_0841.
(5) Cyclic dehypoxanthine futalosine => 1,4-Dihydroxy-6-naphthoate. Cyclic dehypoxanthine futalosine <=> 1,4-Dihydroxy-6-naphthoate + Glycerone (R08589, EC 4.1.99.29). Catalysed by 5,8-dihydroxy-2-naphthoate synthase: Hac_0335.

Adenine ribonucleotide biosynthesis, IMP => ADP,ATP (module M00049, complete in this genome):
(1) IMP => N6-(1,2-Dicarboxyethyl)-AMP. GTP + IMP + L-Aspartate <=> GDP + Orthophosphate + N6-(1,2-Dicarboxyethyl)-AMP (R01135, EC 6.3.4.4). Catalysed by adenylosuccinate synthase: purA (Hac_1353).
(2) N6-(1,2-Dicarboxyethyl)-AMP => AMP. N6-(1,2-Dicarboxyethyl)-AMP <=> Fumarate + AMP (R01083, EC 4.3.2.2). Catalysed by adenylosuccinate lyase: purB (Hac_0429).
(3) AMP => ADP. ATP + AMP <=> 2 ADP (R00127, EC 2.7.4.3). Catalysed by adenylate kinase: adk (Hac_0834).
(4) ADP => ATP. ATP + NDP <=> ADP + Nucleoside triphosphate (R00331, EC 2.7.4.6). Catalysed by nucleoside-diphosphate kinase: ndk.

Pimeloyl-ACP biosynthesis, BioC-BioH pathway, malonyl-ACP => pimeloyl-ACP (module M00572, partly present):
(1) Malonyl-[acyl-carrier protein] => Malonyl-[acp] methyl ester. S-Adenosyl-L-methionine + Malonyl-[acyl-carrier protein] <=> S-Adenosyl-L-homocysteine + Malonyl-[acp] methyl ester (R09543, EC 2.1.1.197). Catalysed by malonyl-CoA O-methyltransferase: bioC (Hac_0231).
(2) Malonyl-[acp] methyl ester => 3-Ketoglutaryl-[acp] methyl ester. Malonyl-[acp] methyl ester + Malonyl-[acyl-carrier protein] <=> 3-Ketoglutaryl-[acp] methyl ester + CO2 + Acyl-carrier protein (R10115, EC 2.3.1.179). Catalysed by 3-oxoacyl-[acyl-carrier-protein] synthase II: fabF (Hac_0779).
(3) 3-Ketoglutaryl-[acp] methyl ester => 3-Hydroxyglutaryl-[acp] methyl ester. 3-Ketoglutaryl-[acp] methyl ester + NADPH + H+ <=> 3-Hydroxyglutaryl-[acp] methyl ester + NADP+ (R10116, EC 1.1.1.100). Catalysed by 3-oxoacyl-[acyl-carrier protein] reductase: fabG (Hac_0781).
(4) 3-Hydroxyglutaryl-[acp] methyl ester => Enoylglutaryl-[acp] methyl ester. 3-Hydroxyglutaryl-[acp] methyl ester <=> Enoylglutaryl-[acp] methyl ester + H2O (R10117, EC 4.2.1.59). Catalysed by 3-hydroxyacyl-[acyl-carrier-protein] dehydratase: fabZ (Hac_0062).
(5) Enoylglutaryl-[acp] methyl ester => Glutaryl-[acp] methyl ester. Enoylglutaryl-[acp] methyl ester + NADPH + H+ <=> Glutaryl-[acp] methyl ester + NADP+ (R10118, EC 1.3.1.10). Catalysed by enoyl-[acyl-carrier protein] reductase I: fabI (Hac_0380).
(6) Glutaryl-[acp] methyl ester => 3-Ketopimeloyl-[acp] methyl ester. Glutaryl-[acp] methyl ester + Malonyl-[acyl-carrier protein] <=> 3-Ketopimeloyl-[acp] methyl ester + CO2 + Acyl-carrier protein (R10119, EC 2.3.1.179). Catalysed by 3-oxoacyl-[acyl-carrier-protein] synthase II: fabF.
(7) 3-Ketopimeloyl-[acp] methyl ester => 3-Hydroxypimeloyl-[acp] methyl ester. 3-Ketopimeloyl-[acp] methyl ester + NADPH + H+ <=> 3-Hydroxypimeloyl-[acp] methyl ester + NADP+ (R10120, EC 1.1.1.100). Catalysed by 3-oxoacyl-[acyl-carrier protein] reductase: fabG.
(8) 3-Hydroxypimeloyl-[acp] methyl ester => Enoylpimeloyl-[acp] methyl ester. 3-Hydroxypimeloyl-[acp] methyl ester <=> Enoylpimeloyl-[acp] methyl ester + H2O (R10121, EC 4.2.1.59). Catalysed by 3-hydroxyacyl-[acyl-carrier-protein] dehydratase: fabZ.
(9) Enoylpimeloyl-[acp] methyl ester => Pimeloyl-[acyl-carrier protein] methyl ester. Enoylpimeloyl-[acp] methyl ester + NADPH + H+ <=> Pimeloyl-[acyl-carrier protein] methyl ester + NADP+ (R10122, EC 1.3.1.10). Catalysed by enoyl-[acyl-carrier protein] reductase I: fabI.
(10) Pimeloyl-[acyl-carrier protein] methyl ester => Pimeloyl-[acyl-carrier protein]. Reaction R09725. No gene is listed for this step.

Riboflavin biosynthesis, plants and bacteria, GTP => riboflavin/FMN/FAD (module M00125, partly present):
(1) GTP => 2,5-Diamino-6-(5-phospho-D-ribosylamino)pyrimidin-4(3H)-one. GTP + 4 H2O <=> Formate + 2,5-Diamino-6-(5-phospho-D-ribosylamino)pyrimidin-4(3H)-one + 2 Orthophosphate (R00425, EC 3.5.4.25). Catalysed by GTP cyclohydrolase II: ribA (Hac_0920); 3,4-dihydroxy 2-butanone 4-phosphate synthase / GTP cyclohydrolase II: ribA (Hac_0924).
(2) 2,5-Diamino-6-(5-phospho-D-ribosylamino)pyrimidin-4(3H)-one => 5-Amino-6-(5'-phosphoribosylamino)uracil. 2,5-Diamino-6-(5-phospho-D-ribosylamino)pyrimidin-4(3H)-one + H2O <=> 5-Amino-6-(5'-phosphoribosylamino)uracil + Ammonia (R03459, EC 3.5.4.26). Catalysed by diaminohydroxyphosphoribosylaminopyrimidine deaminase / 5-amino-6-(5-phosphoribosylamino)uracil reductase: ribD (Hac_0079).
(3) 5-Amino-6-(5'-phosphoribosylamino)uracil => 5-Amino-6-(5'-phospho-D-ribitylamino)uracil. 5-Amino-6-(5'-phospho-D-ribitylamino)uracil + NADP+ <=> 5-Amino-6-(5'-phosphoribosylamino)uracil + NADPH + H+ (R03458, EC 1.1.1.193). Catalysed by diaminohydroxyphosphoribosylaminopyrimidine deaminase / 5-amino-6-(5-phosphoribosylamino)uracil reductase: ribD.
(4) 5-Amino-6-(5'-phospho-D-ribitylamino)uracil => 5-Amino-6-(1-D-ribitylamino)uracil. Reaction R07280. No gene is listed for this step.
(5) New starting compound: D-Ribulose 5-phosphate => L-3,4-Dihydroxybutan-2-one 4-phosphate. D-Ribulose 5-phosphate <=> L-3,4-Dihydroxybutan-2-one 4-phosphate + Formate (R07281, EC 4.1.99.12). Catalysed by 3,4-dihydroxy 2-butanone 4-phosphate synthase / GTP cyclohydrolase II: ribA.
(6) 5-Amino-6-(1-D-ribitylamino)uracil + L-3,4-Dihydroxybutan-2-one 4-phosphate => 6,7-Dimethyl-8-(D-ribityl)lumazine. 5-Amino-6-(1-D-ribitylamino)uracil + L-3,4-Dihydroxybutan-2-one 4-phosphate <=> 6,7-Dimethyl-8-(D-ribityl)lumazine + 2 H2O + Orthophosphate (R04457, EC 2.5.1.78). Catalysed by 6,7-dimethyl-8-ribityllumazine synthase: ribH (Hac_0255).
(7) 6,7-Dimethyl-8-(D-ribityl)lumazine => Riboflavin. 2 6,7-Dimethyl-8-(D-ribityl)lumazine <=> Riboflavin + 5-Amino-6-(1-D-ribitylamino)uracil (R00066, EC 2.5.1.9). Catalysed by riboflavin synthase: ribC (Hac_1681).
(8) Riboflavin => FMN. ATP + Riboflavin <=> ADP + FMN (R00549, EC 2.7.1.26). Catalysed by riboflavin kinase / FMN adenylyltransferase: ribC (Hac_0795).
(9) FMN => FAD. ATP + FMN <=> Diphosphate + FAD (R00161, EC 2.7.7.2). Catalysed by riboflavin kinase / FMN adenylyltransferase: ribC.

De novo pyrimidine biosynthesis, glutamine (+ PRPP) => UMP (module M00051, partly present):
(1) L-Glutamine => Carbamoyl phosphate. 2 ATP + L-Glutamine + HCO3- + H2O <=> 2 ADP + Orthophosphate + L-Glutamate + Carbamoyl phosphate (R00575, EC 6.3.5.5). Catalysed by carbamoyl-phosphate synthase large subunit: carB (Hac_0700); carbamoyl-phosphate synthase small subunit: pyrA (Hac_1638).
(2) Carbamoyl phosphate => N-Carbamoyl-L-aspartate. Carbamoyl phosphate + L-Aspartate <=> Orthophosphate + N-Carbamoyl-L-aspartate (R01397, EC 2.1.3.2). Catalysed by aspartate carbamoyltransferase catalytic subunit: pyrB (Hac_0799).
(3) N-Carbamoyl-L-aspartate => (S)-Dihydroorotate. (S)-Dihydroorotate + H2O <=> N-Carbamoyl-L-aspartate (R01993, EC 3.5.2.3). Catalysed by dihydroorotase: pyrC (Hac_0524), pyrC (Hac_1431).
(4) (S)-Dihydroorotate => Orotate. (S)-Dihydroorotate + Quinone <=> Orotate + Hydroquinone (R01868, EC 1.3.5.2). Catalysed by dihydroorotate dehydrogenase: pyrD (Hac_1115).
(5) Orotate + 5-Phospho-alpha-D-ribose 1-diphosphate => Orotidine 5'-phosphate. Orotidine 5'-phosphate + Diphosphate <=> Orotate + 5-Phospho-alpha-D-ribose 1-diphosphate (R01870, EC 2.4.2.10). Catalysed by orotate phosphoribosyltransferase: pyrE (Hac_0228).
(6) Orotidine 5'-phosphate => UMP. Orotidine 5'-phosphate <=> UMP + CO2 (R00965, EC 4.1.1.23). Catalysed by orotidine-5'-phosphate decarboxylase: pyrF (Hac_0258).

NAD biosynthesis, aspartate => quinolinate => NAD (module M00115, partly present):
(1) L-Aspartate => Iminoaspartate. Reaction R00481 or R07410 or R07407. No gene is listed for this step.
(2) Iminoaspartate => Quinolinate. Quinolinate + 2 H2O + Orthophosphate <=> Iminoaspartate + Glycerone phosphate (R04292, EC 2.5.1.72). Catalysed by quinolinate synthase: nadA (Hac_0199).
(3) Quinolinate => Nicotinate D-ribonucleotide. Nicotinate D-ribonucleotide + Diphosphate + CO2 <=> Quinolinate + 5-Phospho-alpha-D-ribose 1-diphosphate (R03348, EC 2.4.2.19). Catalysed by nicotinate-nucleotide pyrophosphorylase (carboxylating): nadC (Hac_0200).
(4) Nicotinate D-ribonucleotide => Deamino-NAD+. ATP + Nicotinate D-ribonucleotide <=> Diphosphate + Deamino-NAD+ (R03005, EC 2.7.7.18). Catalysed by nicotinate-nucleotide adenylyltransferase: nadD (Hac_0266).
(5) Deamino-NAD+ => NAD+. ATP + Deamino-NAD+ + Ammonia <=> AMP + Diphosphate + NAD+ (R00189, EC 6.3.1.5). Catalysed by NAD+ synthase: nadE (Hac_0991).

Pantothenate biosynthesis, valine/L-aspartate => pantothenate (module M00119, partly present):
(1) L-Valine <=> 3-Methyl-2-oxobutanoic acid. L-Valine + 2-Oxoglutarate <=> 3-Methyl-2-oxobutanoic acid + L-Glutamate (R01214, EC 2.6.1.42). Catalysed by branched-chain amino acid aminotransferase: ilvE (Hac_1717).
(2) 3-Methyl-2-oxobutanoic acid => 2-Dehydropantoate. 5,10-Methylenetetrahydrofolate + 3-Methyl-2-oxobutanoic acid + H2O <=> Tetrahydrofolate + 2-Dehydropantoate (R01226, EC 2.1.2.11). Catalysed by 3-methyl-2-oxobutanoate hydroxymethyltransferase: panB (Hac_1169).
(3) 2-Dehydropantoate => (R)-Pantoate. Reaction R02472. No gene is listed for this step.
(4) New starting compound: L-Aspartate => beta-Alanine. L-Aspartate <=> beta-Alanine + CO2 (R00489, EC 4.1.1.11). Catalysed by aspartate 1-decarboxylase: panD (Hac_0047).
(5) (R)-Pantoate + beta-Alanine => Pantothenate. ATP + (R)-Pantoate + beta-Alanine <=> AMP + Diphosphate + Pantothenate (R02473, EC 6.3.2.1). Catalysed by pantoate--beta-alanine ligase: panC (Hac_0259).

C1-unit interconversion, prokaryotes (module M00140, partly present):
(1) Tetrahydrofolate => 5,10-Methylenetetrahydrofolate. 5,10-Methylenetetrahydrofolate + Glycine + H2O <=> Tetrahydrofolate + L-Serine (R00945, EC 2.1.2.1). Catalysed by glycine hydroxymethyltransferase: glyA (Hac_0369).
(2) 5,10-Methylenetetrahydrofolate <=> 5,10-Methenyltetrahydrofolate. 5,10-Methylenetetrahydrofolate + NADP+ <=> 5,10-Methenyltetrahydrofolate + NADPH (R01220, EC 1.5.1.5). Catalysed by methylenetetrahydrofolate dehydrogenase (NADP+) / methenyltetrahydrofolate cyclohydrolase: folD (Hac_1435).
(3) 5,10-Methenyltetrahydrofolate <=> 10-Formyltetrahydrofolate. 5,10-Methenyltetrahydrofolate + H2O <=> 10-Formyltetrahydrofolate + H+ (R01655, EC 3.5.4.9). Catalysed by methylenetetrahydrofolate dehydrogenase (NADP+) / methenyltetrahydrofolate cyclohydrolase: folD.
(4) 10-Formyltetrahydrofolate => Tetrahydrofolate. Reaction R00943. No gene is listed for this step.

Further reactions:
Demethylmenaquinol => Menaquinol. Demethylmenaquinol + S-Adenosyl-L-methionine <=> Menaquinol + S-Adenosyl-L-homocysteine (R09736, EC 2.1.1.163). Catalysed by demethylmenaquinone methyltransferase / 2-methoxy-6-polyprenyl-1,4-benzoquinol methylase: ubiE (Hac_1743).
4-Hydroxybenzoate + all-trans-Polyprenyl diphosphate => 4-Hydroxy-3-polyprenylbenzoate. all-trans-Polyprenyl diphosphate + 4-Hydroxybenzoate <=> 4-Hydroxy-3-polyprenylbenzoate + Diphosphate (R05000, EC 2.5.1.39). Catalysed by 4-hydroxybenzoate polyprenyltransferase: ubiA (Hac_0195).
4-Hydroxy-3-polyprenylbenzoate => 2-Polyprenylphenol. 2-Polyprenylphenol + CO2 <=> 4-Hydroxy-3-polyprenylbenzoate (R04985, EC 4.1.1.98). Catalysed by 4-hydroxy-3-polyprenylbenzoate decarboxylase: Hac_0454; flavin prenyltransferase: ubiD (Hac_1736).
2-Methoxy-6-all-trans-polyprenyl-1,4-benzoquinol => 5-Methoxy-2-methyl-3-(all-trans-polyprenyl)benzene-1,4-diol. S-Adenosyl-L-methionine + 2-Methoxy-6-all-trans-polyprenyl-1,4-benzoquinol <=> S-Adenosyl-L-homocysteine + 5-Methoxy-2-methyl-3-(all-trans-polyprenyl)benzene-1,4-diol (R09737, EC 2.1.1.201). Catalysed by demethylmenaquinone methyltransferase / 2-methoxy-6-polyprenyl-1,4-benzoquinol methylase: ubiE.
Coproporphyrin III => Fe-coproporphyrin III. Fe-coproporphyrin III + 2 H+ <=> Coproporphyrin III + Fe2+ (R11329, EC 4.99.1.9). Catalysed by protoporphyrin/coproporphyrin ferrochelatase: hemH.
7,8-Dihydroneopterin => 6-(Hydroxymethyl)-7,8-dihydropterin. 7,8-Dihydroneopterin <=> Glycolaldehyde + 6-(Hydroxymethyl)-7,8-dihydropterin (R03504, EC 4.1.2.25). Catalysed by 7,8-dihydroneopterin aldolase/epimerase/oxygenase: folB (Hac_0074).
6-(Hydroxymethyl)-7,8-dihydropterin => Dihydropteroate. 6-(Hydroxymethyl)-7,8-dihydropterin + 4-Aminobenzoate <=> Dihydropteroate + H2O (R03066, EC 2.5.1.15). Catalysed by dihydropteroate synthase: folP (Hac_1643).
6-Hydroxymethyl-7,8-dihydropterin diphosphate => Dihydropteroate. 6-Hydroxymethyl-7,8-dihydropterin diphosphate + 4-Aminobenzoate <=> Diphosphate + Dihydropteroate (R03067, EC 2.5.1.15). Catalysed by dihydropteroate synthase: folP.
Dihydropteroate => Dihydrofolate. ATP + Dihydropteroate + L-Glutamate <=> ADP + Orthophosphate + Dihydrofolate (R02237, EC 6.3.2.12, 6.3.2.17). Catalysed by dihydrofolate synthase / folylpolyglutamate synthase: folC (Hac_0295).
D-Glucose 1-phosphate => UDP-glucose. UTP + D-Glucose 1-phosphate <=> Diphosphate + UDP-glucose (R00289, EC 2.7.7.9). Catalysed by UTP--glucose-1-phosphate uridylyltransferase: galU (Hac_1068).
O-Phospho-4-hydroxy-L-threonine => 2-Amino-3-oxo-4-phosphonooxybutyrate. O-Phospho-4-hydroxy-L-threonine + NAD+ <=> 2-Amino-3-oxo-4-phosphonooxybutyrate + NADH + H+ (R05681, EC 1.1.1.262). Catalysed by 4-hydroxythreonine-4-phosphate dehydrogenase: pdxA (Hac_0032).
2-Amino-3-oxo-4-phosphonooxybutyrate => 3-Amino-2-oxopropyl phosphate. 2-Amino-3-oxo-4-phosphonooxybutyrate <=> 3-Amino-2-oxopropyl phosphate + CO2 (R07406, EC 1.1.1.262). Catalysed by 4-hydroxythreonine-4-phosphate dehydrogenase: pdxA.
3-Amino-2-oxopropyl phosphate => Pyridoxine phosphate. 3-Amino-2-oxopropyl phosphate + 1-Deoxy-D-xylulose 5-phosphate <=> Pyridoxine phosphate + Orthophosphate + 2 H2O (R05838, EC 2.6.99.2). Catalysed by pyridoxine 5-phosphate synthase: pdxJ (Hac_0031).
Thiamine => Thiamin diphosphate. ATP + Thiamine <=> AMP + Thiamin diphosphate (R00619, EC 2.7.6.2). Catalysed by thiamine pyrophosphokinase: Hac_0207.
6-Amino-6-deoxyfutalosine => Futalosine. 6-Amino-6-deoxyfutalosine + H2O <=> Futalosine + Ammonia (R10695, EC 3.5.4.40). Catalysed by aminodeoxyfutalosine deaminase: Hac_0525.
8-Amino-7-(carboxyamino)nonanoate => Dethiobiotin. 8-Amino-7-(carboxyamino)nonanoate + ATP <=> Dethiobiotin + ADP + Orthophosphate (R12934, EC 6.3.3.3). Catalysed by dethiobiotin synthetase: bioD.
Chorismate => 4-Amino-4-deoxychorismate. Chorismate + L-Glutamine <=> 4-Amino-4-deoxychorismate + L-Glutamate (R01716, EC 2.6.1.85). Catalysed by para-aminobenzoate synthetase / 4-amino-4-deoxychorismate lyase: pabB (Hac_0553).
4-Amino-4-deoxychorismate => 4-Aminobenzoate. 4-Amino-4-deoxychorismate <=> 4-Aminobenzoate + Pyruvate (R05553, EC 4.1.3.38). Catalysed by para-aminobenzoate synthetase / 4-amino-4-deoxychorismate lyase: pabB.
GTP => 7,8-Dihydroneopterin 3'-triphosphate. GTP + H2O <=> 7,8-Dihydroneopterin 3'-triphosphate + Formate (R00424, EC 3.5.4.16). Catalysed by GTP cyclohydrolase IA: folE (Hac_1087); GTP cyclohydrolase I: Hac_1035.
7,8-Dihydroneopterin 3'-triphosphate => 6-Pyruvoyltetrahydropterin. 7,8-Dihydroneopterin 3'-triphosphate <=> 6-Pyruvoyltetrahydropterin + Triphosphate (R04286, EC 4.2.3.12). Catalysed by 6-pyruvoyltetrahydropterin/6-carboxytetrahydropterin synthase: Hac_1077, Hac_1083.
NAD+ => NADP+. ATP + NAD+ <=> ADP + NADP+ (R00104, EC 2.7.1.23). Catalysed by NAD+ kinase: ppnK (Hac_1771).
Tetrahydrofolate <=> THF-L-glutamate. ATP + Tetrahydrofolate + L-Glutamate <=> ADP + Orthophosphate + THF-L-glutamate (R00942, EC 6.3.2.17). Catalysed by dihydrofolate synthase / folylpolyglutamate synthase: folC.
L-Methionine => S-Adenosyl-L-methionine. Orthophosphate + Diphosphate + S-Adenosyl-L-methionine <=> ATP + L-Methionine + H2O (R00177, EC 2.5.1.6). Catalysed by S-adenosylmethionine synthetase: metK (Hac_0382).
L-Cysteine => [Enzyme]-S-sulfanylcysteine. [Enzyme]-cysteine + L-Cysteine <=> [Enzyme]-S-sulfanylcysteine + L-Alanine (R07460, EC 2.8.1.7). Catalysed by cysteine desulfurase: nifS (Hac_1498).
THF-polyglutamate <=> THF-polyglutamate. ATP + THF-polyglutamate(n) + L-Glutamate <=> ADP + Orthophosphate + THF-polyglutamate(n+1) (R04241, EC 6.3.2.17). Catalysed by dihydrofolate synthase / folylpolyglutamate synthase: folC.

Other genes on the map:
folK (Hac_1140): 7,8-dihydro-6-hydroxymethylpterin-pyrophosphokin ase [K00950; EC 2.7.6.3]

Modules complete in this genome:
Adenine ribonucleotide biosynthesis, IMP => ADP,ATP (M00049)
Pyrimidine ribonucleotide biosynthesis, UMP => UDP/UTP,CDP/CTP (M00052)
Coenzyme A biosynthesis, pantothenate => CoA (M00120)
Heme biosynthesis, plants and bacteria, glutamate => heme (M00121)
Biotin biosynthesis, pimeloyl-ACP/CoA => biotin (M00123)
Menaquinone biosynthesis, modified futalosine pathway (M00931)
